One subsystem of Lactobacillus_SEED_model (Devlin-Moyer/macaw), a genome-scale metabolic model of an organism or community that the file does not name: 4 reactions and 3 genes.
The model file names no subsystems; reactions are grouped by the subsystem or pathway that their identifiers have in BiGG, VMH, KEGG or MetaCyc, so a group may be only a fragment of its pathway.

- H2O + NAD + Geranial ⇌ NADH + 2 H+ + Geranic acid in the cytosol_0. rxn07875 (EC 1.2.1.-, 1.2.1.86), encoded by NC_004567.2_prot_YP_004889214.1_1110 or NC_004567.2_prot_YP_004890238.1_2124.
- 3-Hydroxy-3-(4-methylpent-3-en-1-yl)glutaryl-CoA ⇌ Acetate + 7-Methyl-3-oxo-6-octenoyl-CoA in the cytosol_0. 3 hydroxy 3 4 methylpent 3 en 1 ylglutaryl CoA acetate lyase 7 methyl 3 oxooct 6 enoyl CoA forming (EC 4.1.3.26, 4.1.3.4), encoded by NC_004567.2_prot_YP_004891044.1_2907.
- H2O + NAD + (R)-(+)-Citronellal ⇌ NADH + 2 H+ + Citronellate in the cytosol_0. rxn07876 (EC 1.2.1.-), encoded by NC_004567.2_prot_YP_004890238.1_2124 or NC_004567.2_prot_YP_004889214.1_1110.
- H2O + NAD + (S)-(-)-Citronellal ⇌ NADH + 2 H+ + Citronellate in the cytosol_0. rxn07885 (EC 1.2.1.-), encoded by NC_004567.2_prot_YP_004889214.1_1110 or NC_004567.2_prot_YP_004890238.1_2124.

Genes: NC_004567.2_prot_YP_004889214.1_1110, NC_004567.2_prot_YP_004890238.1_2124, NC_004567.2_prot_YP_004891044.1_2907

Subsystem: Geraniol degradation